Pathway: Terpenoid backbone biosynthesis - Mycobacterium tuberculosis variant bovis BCG Pasteur 1173P2
KEGG pathway mbb00900
Organism: Mycobacterium tuberculosis variant bovis BCG Pasteur 1173P2 (Prokaryotes > Bacteria > Actinomycetota > Mycobacterium)
Derived from the reference map by orthology, which does not show that the pathway is active here.
Class: Metabolism > Metabolism of terpenoids and polyketides

Terpenoids, also known as isoprenoids, are a large class of natural products consisting of isoprene (C5) units. There are two biosynthetic pathways, the mevalonate pathway and the non-mevalonate pathway or the MEP/DOXP pathway, for the terpenoid building blocks: isopentenyl diphosphate (IPP) and dimethylallyl diphosphate (DMAPP). The action of prenyltransferases then generates higher-order building blocks: geranyl diphosphate (GPP), farsenyl diphosphate (FPP), and geranylgeranyl diphosphate (GGPP), which are the precursors of monoterpenoids (C10), sesquiterpenoids (C15), and diterpenoids (C20), respectively. Condensation of these building blocks gives rise to the precursors of sterols (C30) and carotenoids (C40). The MEP/DOXP pathway is absent in higher animals and fungi, but in green plants the MEP/DOXP and mevalonate pathways co-exist in separate cellular compartments. The MEP/DOXP pathway, operating in the plastids, is responsible for the formation of essential oil monoterpenes and linalyl acetate, some sesquiterpenes, diterpenes, and carotenoids and phytol. The mevalonate pathway, operating in the cytosol, gives rise to triterpenes, sterols, and most sesquiterpenes.

## C5 isoprenoid biosynthesis, non-mevalonate pathway (module M00096, complete in this genome)
1. D-Glyceraldehyde 3-phosphate + Pyruvate <=> 1-Deoxy-D-xylulose 5-phosphate. Pyruvate + D-Glyceraldehyde 3-phosphate <=> 1-Deoxy-D-xylulose 5-phosphate + CO2 (R05636, EC 2.2.1.7). Catalysed by 1-deoxy-D-xylulose-5-phosphate synthase: dxs1 (BCG_2695c), dxs2 (BCG_3450c).
2. 1-Deoxy-D-xylulose 5-phosphate => 2-C-Methyl-D-erythritol 4-phosphate. 2-C-Methyl-D-erythritol 4-phosphate + NADP+ <=> 1-Deoxy-D-xylulose 5-phosphate + NADPH + H+ (R05688, EC 1.1.1.267). Catalysed by 1-deoxy-D-xylulose-5-phosphate reductoisomerase: dxr (BCG_2892c).
3. 2-C-Methyl-D-erythritol 4-phosphate => 4-(Cytidine 5'-diphospho)-2-C-methyl-D-erythritol. 2-C-Methyl-D-erythritol 4-phosphate + CTP <=> 4-(Cytidine 5'-diphospho)-2-C-methyl-D-erythritol + Diphosphate (R05633, EC 2.7.7.60). Catalysed by 2-C-methyl-D-erythritol 4-phosphate cytidylyltransferase: ispD (BCG_3647c).
4. 4-(Cytidine 5'-diphospho)-2-C-methyl-D-erythritol => 2-Phospho-4-(cytidine 5'-diphospho)-2-C-methyl-D-erythritol. 4-(Cytidine 5'-diphospho)-2-C-methyl-D-erythritol + ATP <=> 2-Phospho-4-(cytidine 5'-diphospho)-2-C-methyl-D-erythritol + ADP (R05634, EC 2.7.1.148). Catalysed by 4-diphosphocytidyl-2-C-methyl-D-erythritol kinase: ispE (BCG_1068).
5. 2-Phospho-4-(cytidine 5'-diphospho)-2-C-methyl-D-erythritol => 2-C-Methyl-D-erythritol 2,4-cyclodiphosphate. 2-Phospho-4-(cytidine 5'-diphospho)-2-C-methyl-D-erythritol <=> 2-C-Methyl-D-erythritol 2,4-cyclodiphosphate + CMP (R05637, EC 4.6.1.12). Catalysed by 2-C-methyl-D-erythritol 2,4-cyclodiphosphate synthase: ispF (BCG_3646c).
6. 2-C-Methyl-D-erythritol 2,4-cyclodiphosphate => 1-Hydroxy-2-methyl-2-butenyl 4-diphosphate. 2-C-Methyl-D-erythritol 2,4-cyclodiphosphate + 2 Reduced ferredoxin <=> 1-Hydroxy-2-methyl-2-butenyl 4-diphosphate + H2O + 2 Oxidized ferredoxin (R08689, EC 1.17.7.1). Catalysed by (E)-4-hydroxy-3-methylbut-2-enyl-diphosphate synthase: gcpE (BCG_2890c). Alternatively: 1-Hydroxy-2-methyl-2-butenyl 4-diphosphate + H2O + Oxidized flavodoxin <=> 2-C-Methyl-D-erythritol 2,4-cyclodiphosphate + Reduced flavodoxin (R10859, EC 1.17.7.3). Catalysed by (E)-4-hydroxy-3-methylbut-2-enyl-diphosphate synthase: gcpE.
7. 1-Hydroxy-2-methyl-2-butenyl 4-diphosphate => Isopentenyl diphosphate. 1-Hydroxy-2-methyl-2-butenyl 4-diphosphate + 2 Reduced ferredoxin + 2 H+ <=> Isopentenyl diphosphate + 2 Oxidized ferredoxin + H2O (R05884, EC 1.17.7.4). Catalysed by 4-hydroxy-3-methylbut-2-en-1-yl diphosphate reductase: lytB2 (BCG_1170), lytB1 (BCG_3451c).
8. Isopentenyl diphosphate <=> Dimethylallyl diphosphate (R01123, EC 5.3.3.2). Catalysed by isopentenyl-diphosphate Delta-isomerase: idi (BCG_1784c).

## C10-C20 isoprenoid biosynthesis, bacteria (module M00364, complete in this genome)
1. Dimethylallyl diphosphate + Isopentenyl diphosphate => Geranyl diphosphate. Dimethylallyl diphosphate + Isopentenyl diphosphate <=> Diphosphate + Geranyl diphosphate (R01658, EC 2.5.1.1). Catalysed by geranylgeranyl diphosphate synthase, type I: grcC2 (BCG_1044c), idsA2 (BCG_2188), idsB (BCG_3452c), idsA1 (BCG_3468c).
2. Geranyl diphosphate + Isopentenyl diphosphate => trans,trans-Farnesyl diphosphate. Geranyl diphosphate + Isopentenyl diphosphate <=> Diphosphate + trans,trans-Farnesyl diphosphate (R02003, EC 2.5.1.10). Catalysed by geranylgeranyl diphosphate synthase, type I: grcC2, idsA2, idsB, idsA1.
3. trans,trans-Farnesyl diphosphate + Isopentenyl diphosphate => Geranylgeranyl diphosphate. trans,trans-Farnesyl diphosphate + Isopentenyl diphosphate <=> Diphosphate + Geranylgeranyl diphosphate (R02061, EC 2.5.1.29). Catalysed by geranylgeranyl diphosphate synthase, type I: grcC2, idsA2, idsB, idsA1.

## Further reactions
Acetyl-CoA <=> Acetoacetyl-CoA. 2 Acetyl-CoA <=> CoA + Acetoacetyl-CoA (R00238, EC 2.3.1.9). Catalysed by acetyl-CoA C-acetyltransferase: fadA2 (BCG_0281), fadA (BCG_0911), BCG_0966c, fadA3 (BCG_1132c), fadA4 (BCG_1385), BCG_1903, BCG_3587.
Geranyl diphosphate + Isopentenyl diphosphate => 2-cis,6-trans-Farnesyl diphosphate. Geranyl diphosphate + Isopentenyl diphosphate <=> 2-cis,6-trans-Farnesyl diphosphate + Diphosphate (R08528, EC 2.5.1.68). Catalysed by short-chain Z-isoprenyl diphosphate synthase: BCG_1144.
2-cis,6-trans-Farnesyl diphosphate => trans,octacis-Decaprenyl diphosphate. 2-cis,6-trans-Farnesyl diphosphate + 7 Isopentenyl diphosphate <=> trans,octacis-Decaprenyl diphosphate + 7 Diphosphate (R09244, EC 2.5.1.86). Catalysed by trans,polycis-decaprenyl diphosphate synthase: BCG_2375c.
1-Hydroxy-2-methyl-2-butenyl 4-diphosphate => Dimethylallyl diphosphate. Dimethylallyl diphosphate + 2 Oxidized ferredoxin + H2O <=> 1-Hydroxy-2-methyl-2-butenyl 4-diphosphate + 2 Reduced ferredoxin + 2 H+ (R08210, EC 1.17.7.4). Catalysed by 4-hydroxy-3-methylbut-2-en-1-yl diphosphate reductase: lytB2, lytB1.

## Modules complete in this genome
C10-C20 isoprenoid biosynthesis, bacteria (M00364)
C10-C20 isoprenoid biosynthesis, archaea (M00365)
C5 isoprenoid biosynthesis, non-mevalonate pathway (M00096)
